One subsystem of GCA_030296915.1 (dienerlab/2026_strain_course), a genome-scale metabolic model of an organism or community that the file does not name: 3 reactions and 3 genes.

1. ATP:sulfate adenylyltransferase, EC 2.7.7.4
   ATP + Sulfate ⇌ PPi + APS  (cytosol)
   Genes: AP028031_1_1508 and AP028031_1_1509

2. AMP,sulfite:acceptor oxidoreductase (adenosine-5'-phosphosulfate-forming), EC 1.8.99.2
   APS + FADH2 → 2 H+ + AMP + FAD + Sulfite  (cytosol)
   Genes: AP028031_1_1511

3. ATP:selenate adenylyltransferase, EC 2.7.7.4
   ATP + Selenate → PPi + H+ + Adenylylselenate  (cytosol)
   Genes: AP028031_1_1508 and AP028031_1_1509

Subsystem: dissimilatory sulfate reduction I (to hydrogen sufide))